# Teichoic acid biosynthesis - Corynebacterium diphtheriae HC01
KEGG pathway cdt00552
Organism: Corynebacterium diphtheriae HC01 (Prokaryotes > Bacteria > Actinomycetota > Corynebacterium)
Genes are placed on KEGG's reference pathway by orthology. The organism may not use every step.
Class: Metabolism > Glycan biosynthesis and metabolism

Teichoic acids (TAs) are a class of cell surface glycopolymers found in the cell wall of Gram-positive bacteria. They are anionic polymers consisting of glycerol phosphate (GroP) or ribitol phosphate (RboP) repeat units linked by phosphodiester bonds. There are two types of teichoic acids: wall teichoic acid (WTA), which is attached to peptidoglycan by a disaccharide linkage unit, and lipoteichoic acid (LTA), which is attached to the plasma membrane by the Glc-DAG anchor. The repat units of both WTA and LTA may further be modified by glycosyl residues and/or D-alanine esters, generating structural variations.

Reactions
- di-trans,poly-cis-Undecaprenyl diphosphate => di-trans,poly-cis-Undecaprenyl phosphate. di-trans,poly-cis-Undecaprenyl diphosphate + H2O <=> di-trans,poly-cis-Undecaprenyl phosphate + Orthophosphate (R05627, EC 3.6.1.27). Catalysed by undecaprenyl-diphosphatase: CDHC01_1191.
- UDP-N-acetyl-D-glucosamine + di-trans,poly-cis-Undecaprenyl phosphate => N-Acetyl-alpha-D-glucosaminyl-diphospho-ditrans,octacis-undecaprenol. UDP-N-acetyl-D-glucosamine + di-trans,poly-cis-Undecaprenyl phosphate <=> N-Acetyl-alpha-D-glucosaminyl-diphospho-ditrans,octacis-undecaprenol + UMP (R12859, EC 2.7.8.33). Catalysed by UDP-GlcNAc:undecaprenyl-phosphate/decaprenyl-phosphate GlcNAc-1-phosphate transferase: rfe (CDHC01_0952).
